Escherichia_coli_str_K_12_substr_MG1655.mat&Lactobacillus_plantarum_JDM1.mat (Aruldoss-Immanuel/Community_model): Oxidative phosphorylation
Organism: Escherichia coli
4 reactions and 6 genes.

1. Cytochrome Cbb3 oxidase (Ubiquinol) (CCOuq_org1)
   4 proton [unknownCompartment1] + 0.5 O2 [unknownCompartment1] + Ubiquinol-8 [unknownCompartment1] → Water [unknownCompartment1] + 4 proton [unknownCompartment3] + Ubiquinone-8 [unknownCompartment1]

2. Cytochrome oxidase, proton pump (Menaquinol) (CYOmq_org1)
   4 proton [unknownCompartment1] + Menaquinol 8 [unknownCompartment1] + 0.5 O2 [unknownCompartment1] → Water [unknownCompartment1] + 4 proton [unknownCompartment3] + Menaquinone 8 [unknownCompartment1]
   Genes: cyoA [b0432_org1] and cyoB [b0431_org1] and cyoC [b0430_org1] and cyoD [b0429_org1]

3. Inorganic Diphosphatase (PPA_org1)
   Water + Diphosphate → proton + 2 hydrogenphosphate  (unknownCompartment1)
   Genes: 511145.12.peg.4358_org1

4. Inorganic Diphosphatase (PPA_org2)
   Water + Diphosphate → proton + 2 hydrogenphosphate  (unknownCompartment2)
   Genes: 644042.15.peg.1588_org2

Genes: cyoA, cyoB, cyoC, cyoD, 511145.12.peg.4358_org1, 644042.15.peg.1588_org2